AGORA2 Enterococcus faecalis B3336: Fatty acid oxidation
Organism: Enterococcus faecalis B3336
3 reactions and 5 genes.

1. Acetyl Coenzyme A Carboxylase, EC 6.4.1.2
   Acetyl-CoA + ATP + Bicarbonate -> ADP + proton + Malonyl-CoA + hydrogenphosphate  (cytosol)
   Genes: SQ3_RS03990

2. Malonyl Coenzyme A-Acp Transacylase, EC 2.3.1.85
   acyl carrier protein + Malonyl-CoA <-> Coenzyme A + Malonyl-[acyl-carrier protein]  (cytosol)
   Genes: SQ3_RS18940

3. Acetyl Coenzyme A Acp Transacylase, EC 2.3.1.38
   acyl carrier protein + Acetyl-CoA <-> Acetyl-ACP + Coenzyme A  (cytosol)
   Genes: SQ3_RS18955 and (SQ3_RS07390 or SQ3_RS18930)

Genes: SQ3_RS03990, SQ3_RS18955, SQ3_RS07390, SQ3_RS18930, SQ3_RS18940